Valine, leucine and isoleucine degradation in an organism or community that the file does not name
Subsystem of P2_A11 (Mvgnu/glyclact), a genome-scale metabolic model of an organism or community that the file does not name. It holds 6 reactions and 1 gene.
The model file names no subsystems; reactions are grouped by the subsystem or pathway that their identifiers have in BiGG, VMH, KEGG or MetaCyc, so a group may be only a fragment of its pathway.

- Trans-2-Methylbut-2-enoyl-CoA + H2O => (S)-3-Hydroxy-2-methylbutyryl-CoA in the cytosol. 2 Methylprop 2 enoyl CoA  2 Methylbut 2 enoyl CoA (EC 4.2.1.17), no gene assigned.
- (S)-3-Hydroxy-2-methylbutyryl-CoA + NAD+ <=> 2-Methyl-3-acetoacetyl-CoA + H+ + NADH in the cytosol. 3 hydroxyacyl CoA dehydrogenase  2 Methylacetoacetyl CoA (EC 1.1.1.178, 1.1.1.35), encoded by BBACCPMK_00770.
- 2-Methyl-3-acetoacetyl-CoA + CoA => Acetyl-CoA + Propanoyl-CoA in the cytosol. 2-Methylacetyl-CoA thiolase (EC 2.3.1.16, 2.3.1.9), no gene assigned.
- FAD + Isobutyryl-CoA <=> 2-Methylprop-2-enoyl-CoA + FADH2 in the cytosol. R02661, no gene assigned.
- 4-Methyl-2-oxopentanoate + CoA + NAD+ <=> CO2 + Isovaleryl-CoA + NADH in the cytosol. 2-oxoisovalerate dehydrogenase (acylating; 4-methyl-2-oxopentaoate) (EC 1.2.1.25), no gene assigned.
- (S)-3-Methyl-2-oxopentanoate + CoA + NAD+ => 2-Methylbutanoyl-CoA + CO2 + NADH in the cytosol. 2-oxoisovalerate dehydrogenase (acylating; 3-methyl-2-oxopentanoate) (EC 1.2.1.25), no gene assigned.